Intracellular demand in an organism or community that the file does not name
Subsystem of iRH830_blood_KO_aspta.smbl (St659/SodalisFBAEvolution), a genome-scale metabolic model of an organism or community that the file does not name. It holds 1 reaction.
The model file names no subsystems; reactions are grouped by the subsystem or pathway that their identifiers have in BiGG, VMH, KEGG or MetaCyc, so a group may be only a fragment of its pathway.

Boundary reactions, cytosol, leaves the system: 4-Hydroxy-benzyl alcohol.